A KEGG organism pathway
Organism: Acidovorax carolinensis NA2 (Prokaryotes > Bacteria > Betaproteobacteria > Acidovorax) (part 2 of 9)
Projected from a reference pathway through KEGG orthologs, so not all of it need apply to this organism.

Reaction sequence 5:
8. Succinate <=> Fumarate. Quinone + Succinate <=> Hydroquinone + Fumarate (R02164, EC 1.3.5.1). Catalysed by succinate dehydrogenase flavoprotein subunit: CBP33_06295; succinate dehydrogenase iron-sulfur subunit: sdhB (CBP33_06290); succinate dehydrogenase cytochrome b subunit: CBP33_06305; succinate dehydrogenase membrane anchor subunit: CBP33_06300.
9. Fumarate <=> (S)-Malate. (S)-Malate <=> Fumarate + H2O (R01082, EC 4.2.1.2). Catalysed by fumarate hydratase, class I: CBP33_07505; fumarate hydratase, class II: CBP33_07510.
10. (S)-Malate <=> Oxaloacetate. (S)-Malate + NAD+ <=> Oxaloacetate + NADH + H+ (R00342, EC 1.1.1.37). Catalysed by malate dehydrogenase: CBP33_06315.

Reaction sequence 6:
1. 5-Phospho-alpha-D-ribose 1-diphosphate + L-Glutamine <=> 5-Phosphoribosylamine. 5-Phosphoribosylamine + Diphosphate + L-Glutamate <=> L-Glutamine + 5-Phospho-alpha-D-ribose 1-diphosphate + H2O (R01072, EC 2.4.2.14). Catalysed by amidophosphoribosyltransferase: CBP33_11815.
2. 5-Phosphoribosylamine <=> 5'-Phosphoribosylglycinamide. ATP + 5-Phosphoribosylamine + Glycine <=> ADP + Orthophosphate + 5'-Phosphoribosylglycinamide (R04144, EC 6.3.4.13). Catalysed by phosphoribosylamine---glycine ligase: CBP33_09285.
3. 5'-Phosphoribosylglycinamide <=> 5'-Phosphoribosyl-N-formylglycinamide. 10-Formyltetrahydrofolate + 5'-Phosphoribosylglycinamide <=> Tetrahydrofolate + 5'-Phosphoribosyl-N-formylglycinamide (R04325, EC 2.1.2.2). Catalysed by phosphoribosylglycinamide formyltransferase 1: CBP33_14330. Alternatively: Formate + ATP + 5'-Phosphoribosylglycinamide <=> ADP + Orthophosphate + 5'-Phosphoribosyl-N-formylglycinamide (R06974, EC 6.3.1.21). Catalysed by phosphoribosylglycinamide formyltransferase 2: CBP33_02185.
4. 5'-Phosphoribosyl-N-formylglycinamide <=> 2-(Formamido)-N1-(5'-phosphoribosyl)acetamidine. ATP + 5'-Phosphoribosyl-N-formylglycinamide + L-Glutamine + H2O <=> ADP + Orthophosphate + 2-(Formamido)-N1-(5'-phosphoribosyl)acetamidine + L-Glutamate (R04463, EC 6.3.5.3). Catalysed by phosphoribosylformylglycinamidine synthase: CBP33_11055.
5. 2-(Formamido)-N1-(5'-phosphoribosyl)acetamidine <=> Aminoimidazole ribotide. ATP + 2-(Formamido)-N1-(5'-phosphoribosyl)acetamidine <=> ADP + Orthophosphate + Aminoimidazole ribotide (R04208, EC 6.3.3.1). Catalysed by phosphoribosylformylglycinamidine cyclo-ligase: CBP33_04880.
6. Aminoimidazole ribotide <=> 5-Carboxyamino-1-(5-phospho-D-ribosyl)imidazole. ATP + Aminoimidazole ribotide + HCO3- <=> ADP + Orthophosphate + 5-Carboxyamino-1-(5-phospho-D-ribosyl)imidazole (R07404, EC 6.3.4.18). Catalysed by 5-(carboxyamino)imidazole ribonucleotide synthase: CBP33_17675.
7. 5-Carboxyamino-1-(5-phospho-D-ribosyl)imidazole <=> 1-(5-Phospho-D-ribosyl)-5-amino-4-imidazolecarboxylate (R07405, EC 5.4.99.18). Catalysed by 5-(carboxyamino)imidazole ribonucleotide mutase: CBP33_17670.
8. 1-(5-Phospho-D-ribosyl)-5-amino-4-imidazolecarboxylate <=> 1-(5'-Phosphoribosyl)-5-amino-4-(N-succinocarboxamide)-imidazole. ATP + 1-(5-Phospho-D-ribosyl)-5-amino-4-imidazolecarboxylate + L-Aspartate <=> ADP + Orthophosphate + 1-(5'-Phosphoribosyl)-5-amino-4-(N-succinocarboxamide)-imidazole (R04591, EC 6.3.2.6). Catalysed by phosphoribosylaminoimidazole-succinocarboxamide synthase: CBP33_17660.
9. 1-(5'-Phosphoribosyl)-5-amino-4-(N-succinocarboxamide)-imidazole <=> 1-(5'-Phosphoribosyl)-5-amino-4-imidazolecarboxamide. 1-(5'-Phosphoribosyl)-5-amino-4-(N-succinocarboxamide)-imidazole <=> Fumarate + 1-(5'-Phosphoribosyl)-5-amino-4-imidazolecarboxamide (R04559, EC 4.3.2.2). Catalysed by adenylosuccinate lyase: CBP33_18365.
10. 1-(5'-Phosphoribosyl)-5-amino-4-imidazolecarboxamide <=> 1-(5'-Phosphoribosyl)-5-formamido-4-imidazolecarboxamide. 10-Formyltetrahydrofolate + 1-(5'-Phosphoribosyl)-5-amino-4-imidazolecarboxamide <=> Tetrahydrofolate + 1-(5'-Phosphoribosyl)-5-formamido-4-imidazolecarboxamide (R04560, EC 2.1.2.3). Catalysed by phosphoribosylaminoimidazolecarboxamide formyltransferase / IMP cyclohydrolase: CBP33_03705.
11. 1-(5'-Phosphoribosyl)-5-formamido-4-imidazolecarboxamide <=> IMP. IMP + H2O <=> 1-(5'-Phosphoribosyl)-5-formamido-4-imidazolecarboxamide (R01127, EC 3.5.4.10). Catalysed by phosphoribosylaminoimidazolecarboxamide formyltransferase / IMP cyclohydrolase: CBP33_03705.

Reaction sequence 7:
1. Pyruvate <=> (S)-2-Acetolactate. (S)-2-Acetolactate + CO2 <=> 2 Pyruvate (R00226, EC 2.2.1.6). Catalysed by acetolactate synthase I/II/III large subunit: CBP33_04245, CBP33_12085, CBP33_16705; acetolactate synthase I/III small subunit: CBP33_12080.
2. (S)-2-Acetolactate <=> 3-Hydroxy-3-methyl-2-oxobutanoic acid (R05071, EC 1.1.1.86). Catalysed by ketol-acid reductoisomerase: CBP33_12075.
3. 3-Hydroxy-3-methyl-2-oxobutanoic acid => (R)-2,3-Dihydroxy-3-methylbutanoate. (R)-2,3-Dihydroxy-3-methylbutanoate + NADP+ <=> 3-Hydroxy-3-methyl-2-oxobutanoic acid + NADPH + H+ (R04440, EC 1.1.1.86). Catalysed by ketol-acid reductoisomerase: CBP33_12075.
  Alternative to steps 2-3: (S)-2-Acetolactate => (R)-2,3-Dihydroxy-3-methylbutanoate. (R)-2,3-Dihydroxy-3-methylbutanoate + NADP+ <=> (S)-2-Acetolactate + NADPH + H+ (R04439, EC 1.1.1.86). Catalysed by ketol-acid reductoisomerase: CBP33_12075.
4. (R)-2,3-Dihydroxy-3-methylbutanoate <=> 3-Methyl-2-oxobutanoic acid. (R)-2,3-Dihydroxy-3-methylbutanoate <=> 3-Methyl-2-oxobutanoic acid + H2O (R04441, EC 4.2.1.9). Catalysed by dihydroxy-acid dehydratase: CBP33_07555, CBP33_07560.
5. 3-Methyl-2-oxobutanoic acid <=> L-Valine. L-Valine + 2-Oxoglutarate <=> 3-Methyl-2-oxobutanoic acid + L-Glutamate (R01214, EC 2.6.1.42). Catalysed by branched-chain amino acid aminotransferase: CBP33_00950.
6. New starting compound: 2-Oxobutanoate <=> (S)-2-Aceto-2-hydroxybutanoate. Pyruvate + 2-Oxobutanoate <=> (S)-2-Aceto-2-hydroxybutanoate + CO2 (R08648, EC 2.2.1.6). Catalysed by acetolactate synthase I/II/III large subunit: CBP33_04245, CBP33_12085, CBP33_16705; acetolactate synthase I/III small subunit: CBP33_12080.
7. (S)-2-Aceto-2-hydroxybutanoate <=> (R)-3-Hydroxy-3-methyl-2-oxopentanoate (R05069, EC 1.1.1.86). Catalysed by ketol-acid reductoisomerase: CBP33_12075.
8. (R)-3-Hydroxy-3-methyl-2-oxopentanoate => (R)-2,3-Dihydroxy-3-methylpentanoate. (R)-2,3-Dihydroxy-3-methylpentanoate + NADP+ <=> (R)-3-Hydroxy-3-methyl-2-oxopentanoate + NADPH + H+ (R05068, EC 1.1.1.86). Catalysed by ketol-acid reductoisomerase: CBP33_12075.
9. (R)-2,3-Dihydroxy-3-methylpentanoate <=> (S)-3-Methyl-2-oxopentanoic acid. (R)-2,3-Dihydroxy-3-methylpentanoate <=> (S)-3-Methyl-2-oxopentanoic acid + H2O (R05070, EC 4.2.1.9). Catalysed by dihydroxy-acid dehydratase: CBP33_07555, CBP33_07560.
10. (S)-3-Methyl-2-oxopentanoic acid <=> L-Isoleucine. L-Isoleucine + 2-Oxoglutarate <=> (S)-3-Methyl-2-oxopentanoic acid + L-Glutamate (R02199, EC 2.6.1.42). Catalysed by branched-chain amino acid aminotransferase: CBP33_00950.

Reaction sequence 8:
1. L-Glutamate <=> L-Glutamyl-tRNA(Glu). tRNA(Glu) + L-Glutamate + ATP <=> L-Glutamyl-tRNA(Glu) + Diphosphate + AMP (R05578, EC 6.1.1.17). Catalysed by glutamyl-tRNA synthetase: CBP33_11810.
2. L-Glutamyl-tRNA(Glu) <=> (S)-4-Amino-5-oxopentanoate. L-Glutamyl-tRNA(Glu) + NADPH + H+ <=> (S)-4-Amino-5-oxopentanoate + tRNA(Glu) + NADP+ (R04109, EC 1.2.1.70). Catalysed by glutamyl-tRNA reductase: CBP33_14950.
3. (S)-4-Amino-5-oxopentanoate <=> 5-Aminolevulinate. 5-Aminolevulinate <=> (S)-4-Amino-5-oxopentanoate (R02272, EC 5.4.3.8). Catalysed by glutamate-1-semialdehyde 2,1-aminomutase: CBP33_03715.
4. 5-Aminolevulinate <=> Porphobilinogen. 2 5-Aminolevulinate <=> Porphobilinogen + 2 H2O (R00036, EC 4.2.1.24). Catalysed by porphobilinogen synthase: CBP33_01295.
5. Porphobilinogen <=> Hydroxymethylbilane. 4 Porphobilinogen + H2O <=> Hydroxymethylbilane + 4 Ammonia (R00084, EC 2.5.1.61). Catalysed by hydroxymethylbilane synthase: CBP33_05670.
6. Hydroxymethylbilane <=> Uroporphyrinogen III. Hydroxymethylbilane <=> Uroporphyrinogen III + H2O (R03165, EC 4.2.1.75). Catalysed by uroporphyrinogen-III synthase: CBP33_05665.
7. Uroporphyrinogen III <=> Coproporphyrinogen III. Uroporphyrinogen III <=> Coproporphyrinogen III + 4 CO2 (R03197, EC 4.1.1.37). Catalysed by uroporphyrinogen decarboxylase: CBP33_16430.
8. Coproporphyrinogen III <=> Protoporphyrinogen IX. Coproporphyrinogen III + Oxygen <=> Protoporphyrinogen IX + 2 CO2 + 2 H2O (R03220, EC 1.3.3.3). Catalysed by coproporphyrinogen III oxidase: CBP33_09290. Alternatively: Coproporphyrinogen III + 2 S-Adenosyl-L-methionine <=> Protoporphyrinogen IX + 2 CO2 + 2 L-Methionine + 2 5'-Deoxyadenosine (R06895, EC 1.3.98.3). Catalysed by oxygen-independent coproporphyrinogen III oxidase: CBP33_07655.
9. Protoporphyrinogen IX <=> Protoporphyrin. Protoporphyrinogen IX + 3 Acceptor <=> Protoporphyrin + 3 Reduced acceptor (R12605, EC 1.3.99.-). Catalysed by protoporphyrinogen IX oxidase: CBP33_01300.
10. Protoporphyrin <=> Heme. Protoporphyrin + Fe2+ <=> Heme + 2 H+ (R00310, EC 4.98.1.1). Catalysed by protoporphyrin/coproporphyrin ferrochelatase: CBP33_06795.

Reaction sequence 9:
1. 5-Phospho-alpha-D-ribose 1-diphosphate <=> 1-(5-Phospho-D-ribosyl)-ATP. 1-(5-Phospho-D-ribosyl)-ATP + Diphosphate <=> ATP + 5-Phospho-alpha-D-ribose 1-diphosphate (R01071, EC 2.4.2.17). Catalysed by ATP phosphoribosyltransferase: CBP33_15250; ATP phosphoribosyltransferase regulatory subunit: CBP33_12775.
2. 1-(5-Phospho-D-ribosyl)-ATP <=> Phosphoribosyl-AMP. 1-(5-Phospho-D-ribosyl)-ATP + H2O <=> Phosphoribosyl-AMP + Diphosphate (R04035, EC 3.6.1.31). Catalysed by phosphoribosyl-ATP pyrophosphohydrolase: CBP33_15180.
3. Phosphoribosyl-AMP <=> 5-(5-Phospho-D-ribosylaminoformimino)-1-(5-phosphoribosyl)-imidazole-4-carboxamide. Phosphoribosyl-AMP + H2O <=> 5-(5-Phospho-D-ribosylaminoformimino)-1-(5-phosphoribosyl)-imidazole-4-carboxamide (R04037, EC 3.5.4.19). Catalysed by phosphoribosyl-AMP cyclohydrolase: hisI (CBP33_15185).
4. 5-(5-Phospho-D-ribosylaminoformimino)-1-(5-phosphoribosyl)-imidazole-4-carboxamide <=> N-(5'-Phospho-D-1'-ribulosylformimino)-5-amino-1-(5''-phospho-D-ribosyl)-4-imidazolecarboxamide (R04640, EC 5.3.1.16). Catalysed by phosphoribosylformimino-5-aminoimidazole carboxamide ribotide isomerase: CBP33_15225.
5. N-(5'-Phospho-D-1'-ribulosylformimino)-5-amino-1-(5''-phospho-D-ribosyl)-4-imidazolecarboxamide <=> D-erythro-1-(Imidazol-4-yl)glycerol 3-phosphate. N-(5'-Phospho-D-1'-ribulosylformimino)-5-amino-1-(5''-phospho-D-ribosyl)-4-imidazolecarboxamide + L-Glutamine <=> D-erythro-1-(Imidazol-4-yl)glycerol 3-phosphate + 1-(5'-Phosphoribosyl)-5-amino-4-imidazolecarboxamide + L-Glutamate (R04558, EC 4.3.2.10). Catalysed by imidazole glycerol-phosphate synthase subunit HisF: CBP33_15190; imidazole glycerol-phosphate synthase subunit HisH: CBP33_15230.
6. D-erythro-1-(Imidazol-4-yl)glycerol 3-phosphate <=> 3-(Imidazol-4-yl)-2-oxopropyl phosphate. D-erythro-1-(Imidazol-4-yl)glycerol 3-phosphate <=> 3-(Imidazol-4-yl)-2-oxopropyl phosphate + H2O (R03457, EC 4.2.1.19). Catalysed by imidazoleglycerol-phosphate dehydratase: CBP33_15235.
7. 3-(Imidazol-4-yl)-2-oxopropyl phosphate <=> L-Histidinol phosphate. L-Histidinol phosphate + 2-Oxoglutarate <=> 3-(Imidazol-4-yl)-2-oxopropyl phosphate + L-Glutamate (R03243, EC 2.6.1.9). Catalysed by histidinol-phosphate aminotransferase: CBP33_07750, CBP33_15240.
8. L-Histidinol phosphate <=> L-Histidinol. L-Histidinol phosphate + H2O <=> L-Histidinol + Orthophosphate (R03013, EC 3.1.3.15). Catalysed by histidinol-phosphatase: CBP33_04890.
9. L-Histidinol <=> L-Histidinal. L-Histidinol + NAD+ <=> L-Histidinal + NADH + H+ (R03012, EC 1.1.1.23). Catalysed by histidinol dehydrogenase: CBP33_15245.
10. L-Histidinal <=> L-Histidine. L-Histidinal + H2O + NAD+ <=> L-Histidine + NADH + H+ (R01163, EC 1.1.1.23). Catalysed by histidinol dehydrogenase: CBP33_15245.

Reaction sequence 10:
1. Oxaloacetate <=> Phosphoenolpyruvate. GTP + Oxaloacetate <=> GDP + Phosphoenolpyruvate + CO2 (R00431, EC 4.1.1.32). Catalysed by phosphoenolpyruvate carboxykinase (GTP): CBP33_00470. Alternatively: ITP + Oxaloacetate <=> IDP + Phosphoenolpyruvate + CO2 (R00726, EC 4.1.1.32). Catalysed by phosphoenolpyruvate carboxykinase (GTP): CBP33_00470.
2. Phosphoenolpyruvate <=> 2-Phospho-D-glycerate. 2-Phospho-D-glycerate <=> Phosphoenolpyruvate + H2O (R00658, EC 4.2.1.11). Catalysed by enolase 1/2/3: CBP33_13140.
3. 2-Phospho-D-glycerate <=> 3-Phospho-D-glycerate (R01518, EC 5.4.2.11). Catalysed by 2,3-bisphosphoglycerate-dependent phosphoglycerate mutase: gpmA (CBP33_04110); 2,3-bisphosphoglycerate-dependent phosphoglycerate mutase: CBP33_02380, CBP33_14800.
4. 3-Phospho-D-glycerate <=> 3-Phospho-D-glyceroyl phosphate. ATP + 3-Phospho-D-glycerate <=> ADP + 3-Phospho-D-glyceroyl phosphate (R01512, EC 2.7.2.3). Catalysed by phosphoglycerate kinase: CBP33_18200.
5. 3-Phospho-D-glyceroyl phosphate <=> D-Glyceraldehyde 3-phosphate. D-Glyceraldehyde 3-phosphate + Orthophosphate + NAD+ <=> 3-Phospho-D-glyceroyl phosphate + NADH + H+ (R01061, EC 1.2.1.12, 1.2.1.59). Catalysed by glyceraldehyde 3-phosphate dehydrogenase (phosphorylating): CBP33_17795; glyceraldehyde-3-phosphate dehydrogenase (NAD(P)+) (phosphorylating): CBP33_07180. Alternatively: D-Glyceraldehyde 3-phosphate + Orthophosphate + NADP+ <=> 3-Phospho-D-glyceroyl phosphate + NADPH + H+ (R01063, EC 1.2.1.59). Catalysed by glyceraldehyde-3-phosphate dehydrogenase (NAD(P)+) (phosphorylating): CBP33_07180.
6. D-Glyceraldehyde 3-phosphate <=> Glycerone phosphate (R01015, EC 5.3.1.1). Catalysed by triosephosphate isomerase (TIM): CBP33_13405.
7. Glycerone phosphate + D-Glyceraldehyde 3-phosphate <=> D-Fructose 1,6-bisphosphate. D-Fructose 1,6-bisphosphate <=> Glycerone phosphate + D-Glyceraldehyde 3-phosphate (R01068, EC 4.1.2.13). Catalysed by fructose-bisphosphate aldolase, class II: CBP33_17745.
8. D-Fructose 1,6-bisphosphate <=> D-Fructose 6-phosphate. D-Fructose 1,6-bisphosphate + H2O <=> D-Fructose 6-phosphate + Orthophosphate (R00762, EC 3.1.3.11). Catalysed by fructose-1,6-bisphosphatase I: CBP33_11905.

Reaction sequence 11:
1. L-Aspartate <=> 4-Phospho-L-aspartate. ATP + L-Aspartate <=> ADP + 4-Phospho-L-aspartate (R00480, EC 2.7.2.4). Catalysed by aspartate kinase: CBP33_06635.
2. 4-Phospho-L-aspartate <=> L-Aspartate 4-semialdehyde. L-Aspartate 4-semialdehyde + Orthophosphate + NADP+ <=> 4-Phospho-L-aspartate + NADPH + H+ (R02291, EC 1.2.1.11). Catalysed by aspartate-semialdehyde dehydrogenase: CBP33_13695.
3. L-Aspartate 4-semialdehyde <=> (2S,4S)-4-Hydroxy-2,3,4,5-tetrahydrodipicolinate. L-Aspartate 4-semialdehyde + Pyruvate <=> (2S,4S)-4-Hydroxy-2,3,4,5-tetrahydrodipicolinate + H2O (R10147, EC 4.3.3.7). Catalysed by 4-hydroxy-tetrahydrodipicolinate synthase: CBP33_13075.
4. (2S,4S)-4-Hydroxy-2,3,4,5-tetrahydrodipicolinate <=> 2,3,4,5-Tetrahydrodipicolinate. 2,3,4,5-Tetrahydrodipicolinate + NAD+ + H2O <=> (2S,4S)-4-Hydroxy-2,3,4,5-tetrahydrodipicolinate + NADH + H+ (R04198, EC 1.17.1.8). Catalysed by 4-hydroxy-tetrahydrodipicolinate reductase: CBP33_17625. Alternatively: 2,3,4,5-Tetrahydrodipicolinate + NADP+ + H2O <=> (2S,4S)-4-Hydroxy-2,3,4,5-tetrahydrodipicolinate + NADPH + H+ (R04199, EC 1.17.1.8). Catalysed by 4-hydroxy-tetrahydrodipicolinate reductase: CBP33_17625.
5. 2,3,4,5-Tetrahydrodipicolinate <=> N-Succinyl-2-L-amino-6-oxoheptanedioate. Succinyl-CoA + 2,3,4,5-Tetrahydrodipicolinate + H2O <=> CoA + N-Succinyl-2-L-amino-6-oxoheptanedioate (R04365, EC 2.3.1.117). Catalysed by 2,3,4,5-tetrahydropyridine-2,6-dicarboxylate N-succinyltransferase: CBP33_09675.
6. N-Succinyl-2-L-amino-6-oxoheptanedioate <=> N-Succinyl-LL-2,6-diaminoheptanedioate. N-Succinyl-LL-2,6-diaminoheptanedioate + 2-Oxoglutarate <=> N-Succinyl-2-L-amino-6-oxoheptanedioate + L-Glutamate (R04475, EC 2.6.1.17). Catalysed by acetylornithine/N-succinyldiaminopimelate aminotransferase: CBP33_04820; N-succinyldiaminopimelate aminotransferase: CBP33_09680.
7. N-Succinyl-LL-2,6-diaminoheptanedioate <=> LL-2,6-Diaminoheptanedioate. N-Succinyl-LL-2,6-diaminoheptanedioate + H2O <=> Succinate + LL-2,6-Diaminoheptanedioate (R02734, EC 3.5.1.18). Catalysed by succinyl-diaminopimelate desuccinylase: CBP33_09665.
8. LL-2,6-Diaminoheptanedioate <=> meso-2,6-Diaminoheptanedioate (R02735, EC 5.1.1.7). Catalysed by diaminopimelate epimerase: CBP33_02935.
9. meso-2,6-Diaminoheptanedioate <=> L-Lysine. meso-2,6-Diaminoheptanedioate <=> L-Lysine + CO2 (R00451, EC 4.1.1.20). Catalysed by diaminopimelate decarboxylase: CBP33_04135, CBP33_17125.

Reaction sequence 12:
1. Cob(II)yrinate a,c diamide <=> Adenosyl cobyrinate a,c diamide. 2 ATP + 2 Cob(II)yrinate a,c diamide + [Reduced NADPH---hemoprotein reductase] <=> 2 Triphosphate + 2 Adenosyl cobyrinate a,c diamide + [Oxidized NADPH---hemoprotein reductase] (R12184, EC 2.5.1.17). Catalysed by cob(I)alamin adenosyltransferase: CBP33_00310; cob(I)alamin adenosyltransferase: CBP33_07735.
2. Adenosyl cobyrinate a,c diamide <=> Adenosyl cobyrinate hexaamide. Adenosyl cobyrinate a,c diamide + 4 L-Glutamine + 4 ATP + 4 H2O <=> Adenosyl cobyrinate hexaamide + 4 L-Glutamate + 4 Orthophosphate + 4 ADP (R05225, EC 6.3.5.10). Catalysed by adenosylcobyric acid synthase: CBP33_07755.
3. Adenosyl cobyrinate hexaamide <=> Adenosyl cobinamide. ATP + Adenosyl cobyrinate hexaamide + (R)-1-Aminopropan-2-ol <=> ADP + Orthophosphate + Adenosyl cobinamide (R07302, EC 6.3.1.10). Catalysed by adenosylcobinamide-phosphate synthase: CBP33_07745, CBP33_14195.
4. Adenosyl cobinamide <=> Adenosyl cobinamide phosphate. Adenosyl cobinamide + ATP <=> Adenosyl cobinamide phosphate + ADP (R05221, EC 2.7.1.156). Catalysed by adenosylcobinamide kinase / adenosylcobinamide-phosphate guanylyltransferase: CBP33_07700. Alternatively: Adenosyl cobinamide + GTP <=> Adenosyl cobinamide phosphate + GDP (R06558, EC 2.7.1.156). Catalysed by adenosylcobinamide kinase / adenosylcobinamide-phosphate guanylyltransferase: CBP33_07700.
  Alternative to steps 3-4: Adenosyl cobyrinate hexaamide <=> Adenosyl cobinamide phosphate. Adenosyl cobyrinate hexaamide + D-1-Aminopropan-2-ol O-phosphate + ATP <=> Adenosyl cobinamide phosphate + ADP + Orthophosphate (R06529, EC 6.3.1.10). Catalysed by adenosylcobinamide-phosphate synthase: CBP33_07745, CBP33_14195.
5. Adenosyl cobinamide phosphate <=> Adenosine-GDP-cobinamide. Adenosyl cobinamide phosphate + GTP <=> Adenosine-GDP-cobinamide + Diphosphate (R05222, EC 2.7.7.62). Catalysed by adenosylcobinamide kinase / adenosylcobinamide-phosphate guanylyltransferase: CBP33_07700.
6. New starting compound: Dimethylbenzimidazole <=> N1-(5-Phospho-alpha-D-ribosyl)-5,6-dimethylbenzimidazole. Nicotinate D-ribonucleotide + Dimethylbenzimidazole <=> Nicotinate + N1-(5-Phospho-alpha-D-ribosyl)-5,6-dimethylbenzimidazole + H+ (R04148, EC 2.4.2.21). Catalysed by nicotinate-nucleotide--dimethylbenzimidazole phosphoribosyltransferase: CBP33_07760.
7. N1-(5-Phospho-alpha-D-ribosyl)-5,6-dimethylbenzimidazole <=> alpha-Ribazole. N1-(5-Phospho-alpha-D-ribosyl)-5,6-dimethylbenzimidazole + H2O <=> alpha-Ribazole + Orthophosphate (R04594, EC 3.1.3.73). Catalysed by alpha-ribazole phosphatase: CBP33_03140.
8. Adenosine-GDP-cobinamide + alpha-Ribazole <=> Cobamide coenzyme. Cobamide coenzyme + GMP <=> Adenosine-GDP-cobinamide + alpha-Ribazole (R05223, EC 2.7.8.26). Catalysed by adenosylcobinamide-GDP ribazoletransferase: CBP33_03145.

Reaction sequence 13:
1. GTP <=> 2,5-Diamino-6-(5-phospho-D-ribosylamino)pyrimidin-4(3H)-one. GTP + 4 H2O <=> Formate + 2,5-Diamino-6-(5-phospho-D-ribosylamino)pyrimidin-4(3H)-one + 2 Orthophosphate (R00425, EC 3.5.4.25). Catalysed by 3,4-dihydroxy 2-butanone 4-phosphate synthase / GTP cyclohydrolase II: CBP33_06380.
2. 2,5-Diamino-6-(5-phospho-D-ribosylamino)pyrimidin-4(3H)-one <=> 5-Amino-6-(5'-phosphoribosylamino)uracil. 2,5-Diamino-6-(5-phospho-D-ribosylamino)pyrimidin-4(3H)-one + H2O <=> 5-Amino-6-(5'-phosphoribosylamino)uracil + Ammonia (R03459, EC 3.5.4.26). Catalysed by diaminohydroxyphosphoribosylaminopyrimidine deaminase / 5-amino-6-(5-phosphoribosylamino)uracil reductase: CBP33_13465.
3. 5-Amino-6-(5'-phosphoribosylamino)uracil <=> 5-Amino-6-(5'-phospho-D-ribitylamino)uracil. 5-Amino-6-(5'-phospho-D-ribitylamino)uracil + NADP+ <=> 5-Amino-6-(5'-phosphoribosylamino)uracil + NADPH + H+ (R03458, EC 1.1.1.193). Catalysed by diaminohydroxyphosphoribosylaminopyrimidine deaminase / 5-amino-6-(5-phosphoribosylamino)uracil reductase: CBP33_13465.
4. 5-Amino-6-(5'-phospho-D-ribitylamino)uracil <=> 5-Amino-6-(1-D-ribitylamino)uracil. 5-Amino-6-(5'-phospho-D-ribitylamino)uracil + H2O <=> 5-Amino-6-(1-D-ribitylamino)uracil + Orthophosphate (R07280, EC 3.1.3.104). Catalysed by FMN hydrolase / 5-amino-6-(5-phospho-D-ribitylamino)uracil phosphatase: CBP33_06810.
5. New starting compound: D-Ribulose 5-phosphate <=> L-3,4-Dihydroxybutan-2-one 4-phosphate. D-Ribulose 5-phosphate <=> L-3,4-Dihydroxybutan-2-one 4-phosphate + Formate (R07281, EC 4.1.99.12). Catalysed by 3,4-dihydroxy 2-butanone 4-phosphate synthase / GTP cyclohydrolase II: CBP33_06380.
6. 5-Amino-6-(1-D-ribitylamino)uracil + L-3,4-Dihydroxybutan-2-one 4-phosphate <=> 6,7-Dimethyl-8-(D-ribityl)lumazine. 5-Amino-6-(1-D-ribitylamino)uracil + L-3,4-Dihydroxybutan-2-one 4-phosphate <=> 6,7-Dimethyl-8-(D-ribityl)lumazine + 2 H2O + Orthophosphate (R04457, EC 2.5.1.78). Catalysed by 6,7-dimethyl-8-ribityllumazine synthase: CBP33_06375.
7. 6,7-Dimethyl-8-(D-ribityl)lumazine <=> Riboflavin. 2 6,7-Dimethyl-8-(D-ribityl)lumazine <=> Riboflavin + 5-Amino-6-(1-D-ribitylamino)uracil (R00066, EC 2.5.1.9). Catalysed by riboflavin synthase: CBP33_18125.
8. Riboflavin <=> FMN. ATP + Riboflavin <=> ADP + FMN (R00549, EC 2.7.1.26). Catalysed by riboflavin kinase / FMN adenylyltransferase: CBP33_14360.
9. FMN <=> FAD. ATP + FMN <=> Diphosphate + FAD (R00161, EC 2.7.7.2). Catalysed by riboflavin kinase / FMN adenylyltransferase: CBP33_14360.

Reaction sequence 14:
1. ADP <=> dADP. dADP + Thioredoxin disulfide + H2O <=> Thioredoxin + ADP (R02017, EC 1.17.4.1). Catalysed by ribonucleoside-diphosphate reductase alpha chain: CBP33_01840, CBP33_03580; ribonucleoside-diphosphate reductase beta chain: CBP33_03575.
2. dADP <=> dATP. ATP + dADP <=> ADP + dATP (R01137, EC 2.7.4.6). Catalysed by nucleoside-diphosphate kinase: CBP33_12845.
3. New starting compound: GDP <=> dGDP. dGDP + Thioredoxin disulfide + H2O <=> GDP + Thioredoxin (R02019, EC 1.17.4.1). Catalysed by ribonucleoside-diphosphate reductase alpha chain: CBP33_01840, CBP33_03580; ribonucleoside-diphosphate reductase beta chain: CBP33_03575.
4. dGDP <=> dGTP. ATP + dGDP <=> ADP + dGTP (R01857, EC 2.7.4.6). Catalysed by nucleoside-diphosphate kinase: CBP33_12845.
5. New starting compound: CDP <=> dCDP. dCDP + Thioredoxin disulfide + H2O <=> Thioredoxin + CDP (R02024, EC 1.17.4.1). Catalysed by ribonucleoside-diphosphate reductase alpha chain: CBP33_01840, CBP33_03580; ribonucleoside-diphosphate reductase beta chain: CBP33_03575.
6. dCDP <=> dCTP. ATP + dCDP <=> ADP + dCTP (R02326, EC 2.7.4.6). Catalysed by nucleoside-diphosphate kinase: CBP33_12845.
7. New starting compound: UDP <=> dUDP. dUDP + Thioredoxin disulfide + H2O <=> Thioredoxin + UDP (R02018, EC 1.17.4.1). Catalysed by ribonucleoside-diphosphate reductase alpha chain: CBP33_01840, CBP33_03580; ribonucleoside-diphosphate reductase beta chain: CBP33_03575.
8. dUDP <=> dUTP. ATP + dUDP <=> ADP + dUTP (R02331, EC 2.7.4.6). Catalysed by nucleoside-diphosphate kinase: CBP33_12845.

Reaction sequence 15:
1. GTP <=> Formamidopyrimidine nucleoside triphosphate. Reaction R00428 (CBP33_14825), as in step 1 of reaction sequence 4.
2. Formamidopyrimidine nucleoside triphosphate <=> 2,5-Diaminopyrimidine nucleoside triphosphate. Reaction R05046 (CBP33_14825), as in step 2 of reaction sequence 4.
3. 2,5-Diaminopyrimidine nucleoside triphosphate <=> 2,5-Diamino-6-(5'-triphosphoryl-3',4'-trihydroxy-2'-oxopentyl)-amino-4-oxopyrimidine. Reaction R05048 (CBP33_14825), as in step 3 of reaction sequence 4.
4. 2,5-Diamino-6-(5'-triphosphoryl-3',4'-trihydroxy-2'-oxopentyl)-amino-4-oxopyrimidine <=> 7,8-Dihydroneopterin 3'-triphosphate. Reaction R04639 (CBP33_14825), as in step 4 of reaction sequence 4.
5. 7,8-Dihydroneopterin 3'-triphosphate <=> 6-Carboxy-5,6,7,8-tetrahydropterin. 7,8-Dihydroneopterin 3'-triphosphate + H2O <=> 6-Carboxy-5,6,7,8-tetrahydropterin + Acetaldehyde + Triphosphate (R09959, EC 4.1.2.50). Catalysed by 6-pyruvoyltetrahydropterin/6-carboxytetrahydropterin synthase: CBP33_04190.
6. 6-Carboxy-5,6,7,8-tetrahydropterin <=> 7-Carboxy-7-carbaguanine. 6-Carboxy-5,6,7,8-tetrahydropterin <=> 7-Carboxy-7-carbaguanine + Ammonia (R10002, EC 4.3.99.3). Catalysed by 7-carboxy-7-deazaguanine synthase: CBP33_04195.
7. 7-Carboxy-7-carbaguanine <=> 7-Cyano-7-carbaguanine. 2 ATP + Ammonia + 7-Carboxy-7-carbaguanine <=> 2 AMP + 2 Diphosphate + 7-Cyano-7-carbaguanine (R09978, EC 6.3.4.20). Catalysed by 7-cyano-7-deazaguanine synthase: CBP33_00475.
8. 7-Cyano-7-carbaguanine <=> 7-Aminomethyl-7-carbaguanine. 7-Aminomethyl-7-carbaguanine + 2 NADP+ <=> 7-Cyano-7-carbaguanine + 2 NADPH + 2 H+ (R07605, EC 1.7.1.13). Catalysed by 7-cyano-7-deazaguanine reductase: CBP33_13945.

Reaction sequence 16:
1. Oxaloacetate + Propanoyl-CoA <=> 2-Methylcitrate. 2-Methylcitrate + CoA <=> Propanoyl-CoA + Oxaloacetate + H2O (R00931, EC 2.3.3.5). Catalysed by 2-methylcitrate synthase: CBP33_18955.
2. 2-Methylcitrate <=> 2-Methyl-trans-aconitate. 2-Methylcitrate <=> 2-Methyl-trans-aconitate + H2O (R11263, EC 4.2.1.117). Catalysed by 2-methylcitrate dehydratase (2-methyl-trans-aconitate forming): CBP33_18950.
3. 2-Methyl-trans-aconitate <=> (Z)-But-2-ene-1,2,3-tricarboxylate (R11264, EC 5.3.3.-). Catalysed by 2-methylaconitate isomerase: CBP33_18945.
4. (Z)-But-2-ene-1,2,3-tricarboxylate <=> (2S,3R)-3-Hydroxybutane-1,2,3-tricarboxylate. (2S,3R)-3-Hydroxybutane-1,2,3-tricarboxylate <=> (Z)-But-2-ene-1,2,3-tricarboxylate + H2O (R04425, EC 4.2.1.99). Catalysed by aconitate hydratase 2 / 2-methylisocitrate dehydratase: CBP33_06330; aconitate hydratase A / 2-methylisocitrate dehydratase: acnA.
5. (2S,3R)-3-Hydroxybutane-1,2,3-tricarboxylate <=> Succinate. (2S,3R)-3-Hydroxybutane-1,2,3-tricarboxylate <=> Pyruvate + Succinate (R00409, EC 4.1.3.30). Catalysed by isocitrate/methylisocitrate lyase: CBP33_11120.
6. Succinate <=> Fumarate. Reaction R02164 (CBP33_06295, sdhB, CBP33_06305, CBP33_06300), as in step 8 of reaction sequence 5.
7. Fumarate <=> (S)-Malate. Reaction R01082 (CBP33_07505, CBP33_07510), as in step 9 of reaction sequence 5.
8. (S)-Malate <=> Oxaloacetate. Reaction R00342 (CBP33_06315), as in step 10 of reaction sequence 5.

Reaction sequence 17:
1. Phosphoenolpyruvate + D-Erythrose 4-phosphate <=> 2-Dehydro-3-deoxy-D-arabino-heptonate 7-phosphate. Phosphoenolpyruvate + D-Erythrose 4-phosphate + H2O <=> 2-Dehydro-3-deoxy-D-arabino-heptonate 7-phosphate + Orthophosphate (R01826, EC 2.5.1.54). Catalysed by 3-deoxy-7-phosphoheptulonate synthase: CBP33_00075, CBP33_03515.
2. 2-Dehydro-3-deoxy-D-arabino-heptonate 7-phosphate <=> 3-Dehydroquinate. 2-Dehydro-3-deoxy-D-arabino-heptonate 7-phosphate <=> 3-Dehydroquinate + Orthophosphate (R03083, EC 4.2.3.4). Catalysed by 3-dehydroquinate synthase: CBP33_15350.
3. 3-Dehydroquinate <=> 3-Dehydroshikimate. 3-Dehydroquinate <=> 3-Dehydroshikimate + H2O (R03084, EC 4.2.1.10). Catalysed by 3-dehydroquinate dehydratase II: CBP33_06565.

The pathway described above: Metabolic pathways - Acidovorax carolinensis NA2
KEGG pathway acid01100
